One subsystem of KBase model GCF_000204645.1, a genome-scale metabolic model of Alicycliphilus denitrificans K601: 3 reactions and 31 genes.
The model file names no subsystems; reactions are grouped by the subsystem or pathway that their identifiers have in BiGG, VMH, KEGG or MetaCyc, so a group may be only a fragment of its pathway.

reaction | equation | compartment | EC | gene rule | PMID
(R)-3-((R)-3-Hydroxybutanoyloxy)-butanoate hydroxybutanoylhydrolase | H2O + (R)-3-((R)-3-Hydroxybutanoyloxy)butanoate <=> H+ + 2 (R)-3-Hydroxybutanoate | cytosol | 3.1.1.22 | ALIDE2_RS10540 | -
(R)-Malate:NAD+ oxidoreductase (decarboxylating) | NAD + D-Malate => NADH + CO2 + Pyruvate | cytosol | 1.1.1.83 | ALIDE2_RS08565 and ALIDE2_RS06710 | -
Acetoacetate:CoA ligase (AMP-forming) | ATP + CoA + Acetoacetate => PPi + AMP + H+ + Acetoacetyl-CoA | cytosol | 6.2.1.16 | ALIDE2_RS00410 or (ALIDE2_RS00655 and ALIDE2_RS00625 and ALIDE2_RS21140 and ALIDE2_RS15275 and ALIDE2_RS02510 and ALIDE2_RS08360 and ALIDE2_RS02900 and ALIDE2_RS14675 and ALIDE2_RS15940 and ALIDE2_RS00830 and ALIDE2_RS21170 and ALIDE2_RS15320 and ALIDE2_RS22295 and ALIDE2_RS12265 and ALIDE2_RS03575 and ALIDE2_RS02690 and ALIDE2_RS07745 and ALIDE2_RS20070 and ALIDE2_RS00705 and ALIDE2_RS20350 and ALIDE2_RS12335 and ALIDE2_RS08155 and ALIDE2_RS23070 and ALIDE2_RS20550 and ALIDE2_RS20595 and ALIDE2_RS03640 and ALIDE2_RS05570) | -

Subsystem: Butanoate metabolism